Pathway: Homologous recombination - Gluconobacter oxydans DSM 3504
KEGG pathway goy03440
Organism: Gluconobacter oxydans DSM 3504 (Prokaryotes > Bacteria > Alphaproteobacteria > Gluconobacter)
The steps and any description are KEGG's general ones. This genome's genes are matched to them by orthology.
Class: Genetic Information Processing > Replication and repair

## Genes
  recJ (GLS_c16440): single-stranded-DNA-specific exonuclease RecJ [K07462; EC 3.1.-.-]
  ssb (GLS_c09740): single-stranded DNA-binding protein Ssb [K03111]
  recF (GLS_c00030): DNA replication and repair protein RecF [K03629]
  recO (GLS_c00770): DNA repair protein RecO [K03584]
  recR (GLS_c06930): recombination protein RecR [K06187]
  recA (GLS_c16510): recombination protein RecA [K03553]
  polA (GLS_c18400): DNA polymerase I [K02335; EC 2.7.7.7]
  ruvA (GLS_c17970): holliday junction ATP-dependent DNA helicase RuvA [K03550]
  ruvB (GLS_c17980): holliday junction ATP-dependent DNA helicase RuvB [K03551; EC 5.6.2.4]
  ruvC (GLS_c17960): holliday junction endonuclease RuvC [K01159; EC 3.1.21.10]
  recG (GLS_c00590): ATP-dependent DNA helicase RecG [K03655; EC 5.6.2.4]
  dnaE (GLS_c00800): DNA polymerase 3 subunit alpha DnaE [K02337; EC 2.7.7.7]
  dnaN (GLS_c00020): DNA polymerase 3 subunit beta [K02338; EC 2.7.7.7]
  dnaX (GLS_c06950): DNA polymerase III subunit gamma/tau [K02343; EC 2.7.7.7]
  GLS_c04310: putative DNA polymerase 3 delta subunit [K02340; EC 2.7.7.7]
  GLS_c00180: DNA polymerase 3 [K02341; EC 2.7.7.7]
  dnaQ (GLS_c20750): DNA polymerase 3 subunit epsilon [K02342; EC 2.7.7.7]
  GLS_c03130: putative DNA polymerase 3 chi subunit [K02339; EC 2.7.7.7]
  priA (GLS_c08210): primosomal protein N' [K04066; EC 5.6.2.4]
